One subsystem of AGORA2 Helicobacter pylori Hp M2, a genome-scale metabolic model of Helicobacter pylori Hp M2, version 2.01: 5 reactions and 7 genes.
Reactions are grouped by the subsystem they have in other AGORA2 strains.

1. S-Alkyl-L-cysteine S-oxide alkyl-sulfenate-lyase
   S-Alkyl-L-cysteine S-oxide <-> 2-aminoacrylic acid + Alkyl sulfenate  (cytoplasm)
   Genes: WP_001242871.1

2. thiol-containing-reductant:hydroperoxide oxidoreductase
   2 Aryl thiol + Hydroperoxide <-> H2O + alcohol + Oxidized thiol-containing reductant (R-S-S-R)  (cytoplasm)
   Genes: WP_000412952.1

3. 2-mercaptoethanesulfonate,acetoacetate:NADP+ oxidoreductase
   Acetoacetate + Coenzyme M + NADP+ <-> CO2 + NADPH + 2-(2-Oxopropylthio)ethanesulfonate  (cytoplasm)
   Genes: WP_000564385.1

4. Thioredoxin reductase (EC 1.8.1.9)
   H+ + NADPH + Oxidized thioredoxin <-> NADP+ + Reduced thioredoxin  (cytoplasm)
   Genes: AYS02_RS04740

5. Thiosulfate thiol sulfurtransferase
   2 Reduced glutathione + thiosulfate(2-) <-> Oxidized glutathione + Hydrogen sulfide + Sulfite  (cytoplasm)
   Genes: WP_001147597.1 or AYS02_RS02925 or AYS02_RS01360

Subsystem: Sulfur metabolism